Valine, leucine and isoleucine degradation in Lacticaseibacillus paracasei
Subsystem of Lactobacillus paracasei strain 1316.rep2_LPAR (Tjmoutinho/Lactobacillus), a genome-scale metabolic model of Lacticaseibacillus paracasei. It holds 13 reactions and 5 genes.
The model file names no subsystems; reactions are grouped by the subsystem or pathway that their identifiers have in BiGG, VMH, KEGG or MetaCyc, so a group may be only a fragment of its pathway.

1. 2-methylpropanoyl-CoA:enzyme N6-(dihydrolipoyl)lysine S-(2-methylpropanoyl)transferase, EC 2.3.1.168
   Dihydrolipoamide + Isobutyryl-CoA <=> CoA + S-(2-Methylpropionyl)-dihydrolipoamide  (cytosol)
   Genes: 1597_._18_._peg_._1404

2. rxn07431, EC 1.2.4.4
   Lipoamide + 2-Methyl-1-hydroxypropyl-TPP <=> TPP + S-(2-Methylpropionyl)-dihydrolipoamide  (cytosol)
   Genes: 1597_._18_._peg_._1405 and 1597_._18_._peg_._1406

3. rxn07434, EC 1.2.4.4
   TPP + H+ + 3MOP => CO2 + 2-Methyl-1-hydroxybutyl-TPP  (cytosol)
   Genes: 1597_._18_._peg_._1405 and 1597_._18_._peg_._1406

4. rxn07435, EC 1.2.4.4
   Lipoamide + 2-Methyl-1-hydroxybutyl-TPP <=> TPP + S-(2-Methylbutanoyl)-dihydrolipoamide-E  (cytosol)
   Genes: 1597_._18_._peg_._1405 and 1597_._18_._peg_._1406

5. rxn07433, EC 1.2.4.4
   Lipoamide + 3-Methyl-1-hydroxybutyl-TPP <=> TPP + S-(3-Methylbutanoyl)-dihydrolipoamide-E  (cytosol)
   Genes: 1597_._18_._peg_._1405 and 1597_._18_._peg_._1406

6. rxn07430, EC 1.2.4.4
   TPP + H+ + 3-Methyl-2-oxobutanoate => CO2 + 2-Methyl-1-hydroxypropyl-TPP  (cytosol)
   Genes: 1597_._18_._peg_._1405 and 1597_._18_._peg_._1406

7. rxn07432, EC 1.2.4.4
   TPP + H+ + 4MOP => CO2 + 3-Methyl-1-hydroxybutyl-TPP  (cytosol)
   Genes: 1597_._18_._peg_._1405 and 1597_._18_._peg_._1406

8. 3-methylbutanoyl-CoA:enzyme N6-(dihydrolipoyl)lysine S-(3-methylbutanoyl)transferase, EC 2.3.1.168
   Dihydrolipoamide + Isovaleryl-CoA <=> CoA + S-(3-Methylbutanoyl)-dihydrolipoamide-E  (cytosol)
   Genes: 1597_._18_._peg_._1404

9. (S)-2-methylbutanoyl-CoA:enzyme N6-(dihydrolipoyl)lysine S-(2-methylbutanoyl)transferase, EC 2.3.1.168
   Dihydrolipoamide + 2-Methylbutyryl-CoA <=> CoA + S-(2-Methylbutanoyl)-dihydrolipoamide-E  (cytosol)
   Genes: 1597_._18_._peg_._1404

10. L-Isoleucine:2-oxoglutarate aminotransferase, EC 2.6.1.42
   2-Oxoglutarate + L-Isoleucine <=> L-Glutamate + 3MOP  (cytosol)
   Genes: 1597_._18_._peg_._2093

11. L-Valine:2-oxoglutarate aminotransferase, EC 2.6.1.42, 2.6.1.6
   2-Oxoglutarate + L-Valine <=> L-Glutamate + 3-Methyl-2-oxobutanoate  (cytosol)
   Genes: 1597_._18_._peg_._2093

12. L-Leucine:2-oxoglutarate aminotransferase, EC 2.6.1.42, 2.6.1.6, 2.6.1.67
   2-Oxoglutarate + L-Leucine <=> L-Glutamate + 4MOP  (cytosol)
   Genes: 1597_._18_._peg_._2093

13. acetyl-CoA:propanoyl-CoA 2-C-acetyltransferase, EC 2.3.1.16, 2.3.1.9
   Acetyl-CoA + Propionyl-CoA <=> CoA + 2-Methylacetoacetyl-CoA  (cytosol)
   Genes: 1597_._18_._peg_._1837